One subsystem of EMBL GEMs Phaeobacter gallaeciensis JL2886, a genome-scale metabolic model of Phaeobacter gallaeciensis JL2886: 145 reactions and 130 genes.
The model file names no subsystems; reactions are grouped by the subsystem or pathway that their identifiers have in BiGG, VMH, KEGG or MetaCyc, so a group may be only a fragment of its pathway.

1. 4-amino-4-deoxychorismate synthase, EC 2.6.1.85
   Chorismate + L-Glutamine → 4-amino-4-deoxychorismate + L-Glutamate  (cytosol)
   Genes: WP_065272928.1

2. 4-aminobenzoate synthase, EC 4.1.3.38
   4-amino-4-deoxychorismate → 4-Aminobenzoate + H+ + Pyruvate  (cytosol)
   Genes: WP_065270417.1 or WP_065272928.1

3. Dihydropteroate synthase, EC 2.5.1.15
   4-Aminobenzoate + 6-hydroxymethyl-dihydropterin pyrophosphate → Dihydropteroate + Diphosphate  (cytosol)
   Genes: WP_065272729.1

4. Dihydrofolate synthase, EC 6.3.2.17
   ATP + Dihydropteroate + L-Glutamate → ADP + 7,8-Dihydrofolate + H+ + Phosphate  (cytosol)
   Genes: WP_065271642.1 or WP_065272729.1

5. Dihydrofolate reductase, EC 1.5.1.3
   7,8-Dihydrofolate + H+ + NADPH ⇌ NADP+ + 5,6,7,8-Tetrahydrofolate  (cytosol)
   Genes: WP_065270716.1

6. 1-deoxy-D-xylulose 5-phosphate synthase, EC 2.2.1.7
   Glyceraldehyde 3-phosphate + H+ + Pyruvate → CO2 + 1-deoxy-D-xylulose 5-phosphate  (cytosol)
   Genes: WP_065271968.1

7. 1-deoxy-D-xylulose reductoisomerase, EC 1.1.1.267
   1-deoxy-D-xylulose 5-phosphate + H+ + NADPH → 2-C-methyl-D-erythritol 4-phosphate + NADP+  (cytosol)
   Genes: WP_065273835.1

8. 2-C-methyl-D-erythritol 4-phosphate cytidylyltransferase, EC 2.7.7.60
   2-C-methyl-D-erythritol 4-phosphate + CTP + H+ → 4-(cytidine 5'-diphospho)-2-C-methyl-D-erythritol + Diphosphate  (cytosol)

9. 4-(cytidine 5'-diphospho)-2-C-methyl-D-erythritol kinase, EC 2.7.1.148
   4-(cytidine 5'-diphospho)-2-C-methyl-D-erythritol + ATP → 2-phospho-4-(cytidine 5'-diphospho)-2-C-methyl-D-erythritol + ADP + H+  (cytosol)
   Genes: WP_065272482.1

10. 2-C-methyl-D-erythritol 2,4-cyclodiphosphate synthase, EC 4.6.1.12
   2-phospho-4-(cytidine 5'-diphospho)-2-C-methyl-D-erythritol → 2-C-methyl-D-erythritol 2,4-cyclodiphosphate + CMP  (cytosol)
   Genes: WP_065273453.1

11. 2C-methyl-D-erythritol 2,4 cyclodiphosphate dehydratase
   2-C-methyl-D-erythritol 2,4-cyclodiphosphate + NADH → 1-hydroxy-2-methyl-2-(E)-butenyl 4-diphosphate + H2O + NAD+  (cytosol)
   Genes: WP_065270615.1

12. 1-hydroxy-2-methyl-2-(E)-butenyl 4-diphosphate reductase (dmpp), EC 1.17.1.2
   H+ + 1-hydroxy-2-methyl-2-(E)-butenyl 4-diphosphate + NADH → Dimethylallyl diphosphate + H2O + NAD+  (cytosol)
   Genes: WP_065271532.1 or WP_065272332.1

13. Dimethylallyltranstransferase, EC 2.5.1.1
   Dimethylallyl diphosphate + Isopentenyl diphosphate → Geranyl diphosphate + Diphosphate  (cytosol)
   Genes: WP_065272483.1 or WP_065273641.1

14. Geranyltranstransferase, EC 2.5.1.10
   Geranyl diphosphate + Isopentenyl diphosphate → Farnesyl diphosphate + Diphosphate  (cytosol)
   Genes: WP_065272483.1 or WP_065273641.1

15. Heme O synthase, EC 2.5.1.-
   Farnesyl diphosphate + H2O + Protoheme → Heme O + Diphosphate  (cytosol)
   Genes: WP_065273732.1

16. Octaprenyl pyrophosphate synthase, EC 2.5.1.90
   Farnesyl diphosphate + 5 Isopentenyl diphosphate → All-trans-Octaprenyl diphosphate + 5 Diphosphate  (cytosol)
   Genes: WP_065272483.1

17. 1,4-dihydroxy-2-naphthoate octaprenyltransferase
   1,4-Dihydroxy-2-naphthoate + All-trans-Octaprenyl diphosphate → 2-Demethylmenaquinone 8 + CO2 + H+ + Diphosphate  (cytosol)

18. S-adenosylmethione:2-demethylmenaquinone methyltransferase
   2-Demethylmenaquinone 8 + S-Adenosyl-L-methionine → S-Adenosyl-L-homocysteine + H+ + Menaquinone 8  (cytosol)
   Genes: WP_065272196.1

19. Hydroxybenzoate octaprenyltransferase, EC 2.5.1.39
   4-Hydroxybenzoate + All-trans-Octaprenyl diphosphate → 3-Octaprenyl-4-hydroxybenzoate + Diphosphate  (cytosol)
   Genes: WP_065272444.1

20. Octaprenyl-hydroxybenzoate decarboxylase, EC 4.1.1.98
   3-Octaprenyl-4-hydroxybenzoate + H+ → 2-Octaprenylphenol + CO2  (cytosol)

21. 2-Octaprenylphenol hydroxylase
   2-Octaprenylphenol + 0.5 O2 → 2-Octaprenyl-6-hydroxyphenol  (cytosol)
   Genes: WP_065272195.1

22. Undecaprenyl diphosphate synthase, EC 2.5.1, 2.5.1.31, 2.5.1.
   Farnesyl diphosphate + 8 Isopentenyl diphosphate → 8 Diphosphate + Undecaprenyl diphosphate  (cytosol)
   Genes: WP_065273427.1

23. Isopentenyl-diphosphate D-isomerase, EC 5.3.3.2
   Isopentenyl diphosphate ⇌ Dimethylallyl diphosphate  (cytosol)
   Genes: WP_065272222.1

24. 1-hydroxy-2-methyl-2-(E)-butenyl 4-diphosphate reductase (ipdp), EC 1.17.1.2
   H+ + 1-hydroxy-2-methyl-2-(E)-butenyl 4-diphosphate + NADH → H2O + Isopentenyl diphosphate + NAD+  (cytosol)
   Genes: WP_065271532.1 or WP_065272332.1

25. Pyridoxine 5'-phosphate synthase
   1-deoxy-D-xylulose 5-phosphate + NAD+ + O-Phospho-4-hydroxy-L-threonine → CO2 + H+ + 2 H2O + NADH + Pyridoxine 5'-phosphate + Phosphate  (cytosol)
   Genes: WP_065271525.1 and WP_065273276.1

26. Pyridoxine 5'-phosphate oxidase, EC 1.4.3.5
   O2 + Pyridoxine 5'-phosphate → Hydrogen peroxide + Pyridoxal 5'-phosphate  (cytosol)
   Genes: WP_065270166.1

27. D-alanine transaminase
   D-Alanine + Pyridoxal 5'-phosphate → Pyridoxamine 5'-phosphate + Pyruvate  (cytosol)
   Genes: WP_065270649.1 or WP_082996028.1 or (WP_065270649.1 and WP_082996028.1)

28. Hypothetical enyme, EC 3.1.3.74
   H2O + Pyridoxamine 5'-phosphate → Phosphate + Pyridoxamine  (cytosol)

29. Pyridoxamine 5'-phosphate oxidase, EC 1.4.3.5
   H2O + O2 + Pyridoxamine 5'-phosphate → Hydrogen peroxide + Ammonium + Pyridoxal 5'-phosphate  (cytosol)
   Genes: WP_065270166.1

30. Alanine transaminase
   L-Alanine + Pyridoxal 5'-phosphate → Pyridoxamine 5'-phosphate + Pyruvate  (cytosol)
   Genes: WP_065270649.1 or WP_082996028.1 or (WP_065270649.1 and WP_082996028.1)

31. Thiazole phosphate synthesis
   ATP + L-Cysteine + 1-deoxy-D-xylulose 5-phosphate + L-Tyrosine → 4-Methyl-5-(2-phosphoethyl)-thiazole + L-Alanine + AMP + CO2 + H+ + H2O + Diphosphate + 4-Hydroxy-benzyl alcohol  (cytosol)
   Genes: WP_065273005.1 or WP_065273007.1

32. Thiamine-phosphate diphosphorylase, EC 2.5.1.3
   2-Methyl-4-amino-5-hydroxymethylpyrimidine diphosphate + 4-Methyl-5-(2-phosphoethyl)-thiazole + H+ → Diphosphate + Thiamin monophosphate  (cytosol)
   Genes: WP_065270251.1 or WP_065273004.1 or WP_082996175.1

33. Thiamine-phosphate kinase, EC 2.7.4.16
   ATP + Thiamin monophosphate → ADP + Thiamine diphosphate  (cytosol)

34. Thiamin pyrophosphatase, EC 3.6.1.15
   H2O + Thiamine diphosphate → H+ + Phosphate + Thiamin monophosphate  (cytosol)
   Genes: WP_065272464.1

35. Thiazole phosphate synthesis
   ATP + Dehydroglycine + 1-deoxy-D-xylulose 5-phosphate + H+ + IscS with bound sulfur + NADPH → 4-Methyl-5-(2-phosphoethyl)-thiazole + AMP + CO2 + 2 H2O + IscS sulfur acceptor protein + NADP+ + Diphosphate  (cytosol)

36. ISC Cysteine desulfuration
   L-Cysteine + IscS sulfur acceptor protein → L-Alanine + IscS with bound sulfur  (cytosol)
   Genes: WP_065270324.1

37. MoaD sulfuration (nadh, assumed)
   IscS with bound sulfur + MoaD Protein with bound AMP + NADH → AMP + IscS sulfur acceptor protein + MoaD Protein with thiocarboxylate + NAD+  (cytosol)

38. Molybdopterin synthase
   Cyclic pyranopterin monophosphate + Cu2+ + 2 MoaD Protein with thiocarboxylate → 5 H+ + 2 MoaD Protein with carboxylate + Molybdopterin  (cytosol)
   Genes: WP_065271243.1 and WP_065271244.1

39. Molybdopterin synthase sulfurylase
   ATP + H+ + MoaD Protein with carboxylate → MoaD Protein with bound AMP + Diphosphate  (cytosol)
   Genes: WP_065273003.1

40. Molybdopterin adenylyltransferase, EC 2.7.7.75
   ATP + H+ + Molybdopterin → Adenylated molybdopterin + Diphosphate  (cytosol)
   Genes: WP_065272461.1

41. Bis-molybdenum cofactor synthase
   Molybdenum cofactor + Adenylated molybdopterin → AMP + Bis-molybdenum cofactor + Cu2+  (cytosol)
   Genes: WP_065270155.1 or WP_065272476.1

42. Bis-molybdopterin guanine dinucleotide synthase (single GDP)
   Bis-molybdenum cofactor + GTP + H+ → Bis-molybdopterin mono-guanine dinucleotide + Diphosphate  (cytosol)
   Genes: WP_065272472.1 or WP_065272473.1 or WP_065272474.1 or (WP_065272473.1 and WP_065272474.1)

43. Bis-molybdopterin guanine dinucleotide synthase
   Bis-molybdopterin mono-guanine dinucleotide + GTP + H+ → Bis-molybdopterin guanine dinucleotide + Diphosphate  (cytosol)
   Genes: WP_065272472.1 or WP_065272473.1 or WP_065272474.1 or (WP_065272473.1 and WP_065272474.1)

44. Molybdenum cofactor synthase
   2 H+ + Molybdate + Adenylated molybdopterin → AMP + Cu2+ + H2O + Molybdenum cofactor  (cytosol)
   Genes: WP_065270155.1 or WP_065272476.1

45. Gamma-glutamylcysteine synthetase, EC 6.3.2.2
   ATP + L-Cysteine + L-Glutamate → ADP + Gamma-L-Glutamyl-L-cysteine + H+ + Phosphate  (cytosol)

46. Glutathione synthetase, EC 6.3.2.3
   ATP + Gamma-L-Glutamyl-L-cysteine + Glycine → ADP + Reduced glutathione + H+ + Phosphate  (cytosol)
   Genes: WP_065273740.1

47. Formaldehyde glutathione ligase (spontaneous), EC 4.4.1.22
   Formaldehyde + Reduced glutathione ⇌ Hydroxymethylglutathione  (cytosol)
   Genes: none (spontaneous)

48. Formaldehyde dehydrogenase, EC 1.1.1, 1.1.1.284
   Hydroxymethylglutathione + NAD+ ⇌ S-Formylglutathione + H+ + NADH  (cytosol)
   Genes: WP_065272835.1

49. S-Formylglutathione hydralase, EC 3.1.2.12
   S-Formylglutathione + H2O → Formate + Reduced glutathione + H+  (cytosol)
   Genes: WP_065271633.1

50. Glutathione oxidoreductase, EC 1.8.1.7
   Oxidized glutathione + H+ + NADPH ⇌ 2 Reduced glutathione + NADP+  (cytosol)
   Genes: WP_065270862.1

51. Glutamyl-tRNA synthetase, EC 6.1.1.24
   ATP + L-Glutamate + TRNA (Glu) → AMP + L-Glutamyl-tRNA(Glu) + Diphosphate  (cytosol)
   Genes: WP_065270152.1 or WP_065272771.1

52. Glutamyl-tRNA reductase, EC 1.2.1.70
   L-Glutamyl-tRNA(Glu) + H+ + NADPH → L-Glutamate 1-semialdehyde + NADP+ + TRNA (Glu)  (cytosol)

53. Glutamate-1-semialdehyde aminotransferase, EC 5.4.3.8
   L-Glutamate 1-semialdehyde ⇌ 5-Amino-4-oxopentanoate  (cytosol)

54. Porphobilinogen synthase, EC 4.2.1.24
   2 5-Amino-4-oxopentanoate → H+ + 2 H2O + Porphobilinogen  (cytosol)
   Genes: WP_065270234.1

55. Hydroxymethylbilane synthase, EC 4.3.1.8
   H2O + 4 Porphobilinogen → Hydroxymethylbilane + 4 Ammonium  (cytosol)

56. Uroporphyrinogen-III synthase, EC 4.2.1.75
   Hydroxymethylbilane → H2O + Uroporphyrinogen III  (cytosol)
   Genes: WP_065271156.1

57. Uroporphyrinogen methyltransferase, EC 2.1.1.107
   2 S-Adenosyl-L-methionine + Uroporphyrinogen III → 2 S-Adenosyl-L-homocysteine + Dihydrosirohydrochlorin + H+  (cytosol)
   Genes: WP_065271156.1 or WP_082996084.1

58. Sirohydrochlorin dehydrogenase (NAD), EC 1.3.1.76
   Dihydrosirohydrochlorin + NAD+ → H+ + NADH + Sirohydrochlorin  (cytosol)
   Genes: WP_082996084.1

59. Sirohydrochlorin ferrochelatase, EC 4.99.1.4
   Fe2+ + Sirohydrochlorin → 3 H+ + Siroheme  (cytosol)
   Genes: WP_082996084.1

60. Uroporphyrinogen decarboxylase (uroporphyrinogen III), EC 4.1.1.37
   4 H+ + Uroporphyrinogen III → 4 CO2 + Coproporphyrinogen III  (cytosol)
   Genes: WP_065271265.1

61. Coproporphyrinogen oxidase (O2 required), EC 1.3.3.3
   Coproporphyrinogen III + 2 H+ + O2 → 2 CO2 + 2 H2O + Protoporphyrinogen IX  (cytosol)
   Genes: WP_065271268.1 or WP_065273646.1

62. Protoporphyrinogen oxidase (aerobic), EC 1.3.3.4
   1.5 O2 + Protoporphyrinogen IX → 3 H2O + Protoporphyrin  (cytosol)
   Genes: WP_065272001.1 or WP_065273716.1 or WP_082996180.1

63. Ferrochelatase, EC 4.99.1.1
   Fe2+ + Protoporphyrin → 2 H+ + Protoheme  (cytosol)
   Genes: WP_065272068.1

64. Oxygen Independent coproporphyrinogen-III oxidase, EC 1.3.99.22
   2 S-Adenosyl-L-methionine + Coproporphyrinogen III → 2 CO2 + 2 5'-Deoxyadenosine + 2 L-Methionine + Protoporphyrinogen IX  (cytosol)
   Genes: WP_065273632.1 or WP_065273646.1

65. 5'-deoxyadenosine nuclosidase
   5'-Deoxyadenosine + H2O → 5'-deoxyribose + Adenine  (cytosol)

66. O-Phospho-4-hydroxy-L-threonine:2-oxoglutarate aminotransferase, EC 2.6.1.52
   L-Glutamate + 2-Oxo-3-hydroxy-4-phosphobutanoate ⇌ 2-Oxoglutarate + O-Phospho-4-hydroxy-L-threonine  (cytosol)

67. 4-Hydroxy-L-threonine synthase, EC 4.2.3.1
   H2O + O-Phospho-4-hydroxy-L-threonine → 4-Hydroxy-L-threonine + Phosphate  (cytosol)
   Genes: WP_065272708.1

68. 4-Hydroxy-L-threonine kinase, EC 2.7.1
   4-Hydroxy-L-threonine + ATP → ADP + H+ + O-Phospho-4-hydroxy-L-threonine  (cytosol)

69. S-adenosylmethione:2-demthylmenaquinole methyltransferase (menaquinone 8), EC 2.1.1.163
   2-Demethylmenaquinol 8 + S-Adenosyl-L-methionine → S-Adenosyl-L-homocysteine + H+ + Menaquinol 8  (cytosol)
   Genes: WP_065271681.1 or WP_065272196.1

70. 4-amino-2-methyl-5-phosphomethylpyrimidine synthetase
   5-amino-1-(5-phospho-D-ribosyl)imidazole + H2O → 4-Amino-2-methyl-5-phosphomethylpyrimidine + 2 Formate + 4 H+  (cytosol)
   Genes: WP_065273008.1

71. Phosphomethylpyrimidine kinase, EC 2.7.4.7
   4-Amino-2-methyl-5-phosphomethylpyrimidine + ATP → 2-Methyl-4-amino-5-hydroxymethylpyrimidine diphosphate + ADP  (cytosol)
   Genes: WP_082996175.1

72. 2-Methyl-4-amino-5-hydroxymethylpyrimidine diphosphatase
   2-Methyl-4-amino-5-hydroxymethylpyrimidine diphosphate + H2O → 4-Amino-2-methyl-5-phosphomethylpyrimidine + H+ + Phosphate  (cytosol)
   Genes: WP_065272464.1

73. 4-amino-2-methyl-5-phosphomethylpyrimidine synthetase
   5-amino-1-(5-phospho-D-ribosyl)imidazole + H2O + NAD+ → 4-Amino-2-methyl-5-phosphomethylpyrimidine + 2 Formate + 3 H+ + NADH  (cytosol)
   Genes: WP_065273008.1

74. Aspartate 1-decarboxylase, EC 4.1.1.15
   L-Aspartate + H+ → Beta-Alanine + CO2  (cytosol)
   Genes: WP_065271611.1

75. Pantothenate synthase, EC 6.3.2.1
   Beta-Alanine + ATP + (R)-Pantoate → AMP + H+ + (R)-Pantothenate + Diphosphate  (cytosol)
   Genes: WP_065272219.1

76. Pantothenate kinase, EC 2.7.1.33
   ATP + (R)-Pantothenate → D-4'-Phosphopantothenate + ADP + H+  (cytosol)
   Genes: WP_065273135.1

77. Phosphopantothenate-cysteine ligase, EC 6.3.2.5
   D-4'-Phosphopantothenate + CTP + L-Cysteine → N-((R)-4-Phosphopantothenoyl)-L-cysteine + CMP + H+ + Diphosphate  (cytosol)
   Genes: WP_065272753.1

78. Phosphopantothenoylcysteine decarboxylase, EC 4.1.1.36
   N-((R)-4-Phosphopantothenoyl)-L-cysteine + H+ → CO2 + Pantetheine 4'-phosphate  (cytosol)
   Genes: WP_065272753.1

79. Pantetheine-phosphate adenylyltransferase, EC 2.7.7.3
   ATP + H+ + Pantetheine 4'-phosphate → Dephospho-CoA + Diphosphate  (cytosol)
   Genes: WP_065270370.1

80. Dephospho-CoA kinase, EC 2.7.1.24
   ATP + Dephospho-CoA → ADP + CoA + H+  (cytosol)
   Genes: WP_065272004.1

81. L-aspartate oxidase, EC 1.5.99
   L-Aspartate + Fumarate → H+ + Iminoaspartate + Succinate  (cytosol)
   Genes: WP_065272272.1

82. Quinolinate synthase, EC 2.5.1.72
   Dihydroxyacetone phosphate + Iminoaspartate → 2 H2O + Phosphate + Quinolinate  (cytosol)
   Genes: WP_065272273.1

83. Nicotinate-nucleotide diphosphorylase (carboxylating), EC 2.4.2.19
   2 H+ + 5-Phospho-alpha-D-ribose 1-diphosphate + Quinolinate → CO2 + Nicotinate D-ribonucleotide + Diphosphate  (cytosol)
   Genes: WP_065272271.1

84. L-aspartate oxidase, EC 1.4.3.16
   L-Aspartate + O2 → H+ + Hydrogen peroxide + Iminoaspartate  (cytosol)
   Genes: WP_065272272.1

85. Biotin synthase (ala-L producing)
   L-Cysteine + Dethiobiotin → L-Alanine + Biotin + 2 H+  (cytosol)
   Genes: WP_065273009.1

86. Biotin synthase, EC 2.8.1.6
   Dethiobiotin + 2 Sulfur ⇌ Biotin + Hydrogen sulfide  (cytosol)

87. Biotin synthase, EC 2.8.1.6
   S-Adenosyl-L-methionine + Dethiobiotin + Sulfur → Biotin + 5'-Deoxyadenosine + H+ + L-Methionine  (cytosol)
   Genes: WP_065273009.1

88. Cyclic pyranopterin monophosphate synthase, EC 4.1.99.18
   GTP + H2O → Cyclic pyranopterin monophosphate + Diphosphate  (cytosol)
   Genes: WP_065270156.1 and WP_065273102.1

89. 3,4-Dihydroxy-2-butanone-4-phosphate synthase, EC 4.1.99.12
   D-Ribulose 5-phosphate → 3,4-dihydroxy-2-butanone 4-phosphate + Formate + H+  (cytosol)
   Genes: WP_065270902.1 or WP_065271863.1

90. Riboflavin synthase, EC 2.5.1.78
   4-(1-D-Ribitylamino)-5-aminouracil + 3,4-dihydroxy-2-butanone 4-phosphate → 6,7-Dimethyl-8-(1-D-ribityl)lumazine + 2 H2O + Phosphate  (cytosol)

91. Riboflavin synthase, EC 2.5.1.9
   2 6,7-Dimethyl-8-(1-D-ribityl)lumazine → 4-(1-D-Ribitylamino)-5-aminouracil + Riboflavin  (cytosol)
   Genes: WP_065270901.1 or WP_065270905.1

92. Riboflavin kinase, EC 2.7.1.26
   ATP + Riboflavin → ADP + FMN + H+  (cytosol)
   Genes: WP_065272883.1

93. FMN adenylyltransferase, EC 2.7.7.2
   ATP + FMN + H+ → FAD + Diphosphate  (cytosol)
   Genes: WP_065272883.1

94. FMN reductase, EC 1.5.1.42
   FMN + H+ + NADH → Reduced FMN + NAD+  (cytosol)
   Genes: WP_065271358.1 or WP_065271366.1

95. FMN reductase, EC 1.5.1.39
   FMN + H+ + NADPH → Reduced FMN + NADP+  (cytosol)
   Genes: WP_065271358.1

96. Erythrose 4-phosphate dehydrogenase, EC 1.2.1.72
   D-Erythrose 4-phosphate + H2O + NAD+ ⇌ 4-Phospho-D-erythronate + 2 H+ + NADH  (cytosol)
   Genes: WP_065270436.1 or WP_065272609.1 or WP_082996131.1

97. Erythronate 4-phosphate (4per) dehydrogenase, EC 1.1.1.290
   4-Phospho-D-erythronate + NAD+ ⇌ H+ + NADH + 2-Oxo-3-hydroxy-4-phosphobutanoate  (cytosol)
   Genes: WP_065272189.1

98. FAD reductase, EC 1.5.1.45
   FAD + H+ + NADH → FADH2 + NAD+  (cytosol)
   Genes: WP_082996092.1

99. GDP diphosphokinase, EC 2.7.6.5
   ATP + GDP → AMP + H+ + Guanosine 3',5'-bis(diphosphate)  (cytosol)
   Genes: WP_065271527.1

100. Guanosine-3',5'-bis(diphosphate) 3'-diphosphatase, EC 3.1.7.2
   H2O + Guanosine 3',5'-bis(diphosphate) → GDP + Diphosphate  (cytosol)
   Genes: WP_065271527.1

101. Glutathione hydralase (periplasmic), EC 3.4.19, 3.4.19.13
   Reduced glutathione + H2O → Cys-Gly + L-Glutamate  (periplasm)
   Genes: WP_065271935.1

102. GTP cyclohydrolase I, EC 3.5.4.16
   GTP + H2O → 2-Amino-4-hydroxy-6-(erythro-1,2,3-trihydroxypropyl)dihydropteridine triphosphate + Formate + H+  (cytosol)
   Genes: WP_065270662.1 or WP_065270833.1

103. Dihydroneopterin triphosphate pyrophosphatase, EC 3.6.1.67
   2-Amino-4-hydroxy-6-(erythro-1,2,3-trihydroxypropyl)dihydropteridine triphosphate + H2O → Dihydroneopterin monophosphate + H+ + Diphosphate  (cytosol)
   Genes: WP_065271274.1 or WP_065271365.1 or WP_065271776.1 or WP_065272081.1 or WP_065272231.1 or WP_065273653.1

104. Dihydroneopterin monophosphate dephosphorylase, EC 3.6.1.-
   Dihydroneopterin monophosphate + H2O → Dihydroneopterin + Phosphate  (cytosol)
   Genes: WP_065271274.1 or WP_065271365.1 or WP_065272231.1

105. Dihydroneopterin aldolase reversible, EC 4.1.2.25
   Dihydroneopterin ⇌ 6-hydroxymethyl dihydropterin + Glycolaldehyde  (cytosol)
   Genes: WP_065272657.1 or WP_065272728.1

106. 6-hydroxymethyl-dihydropterin pyrophosphokinase, EC 2.7.6.3
   6-hydroxymethyl dihydropterin + ATP → 6-hydroxymethyl-dihydropterin pyrophosphate + AMP + H+  (cytosol)
   Genes: WP_065271529.1

107. GTP cyclohydrolase II (25drapp), EC 3.5.4.25
   GTP + 3 H2O → 2,5-Diamino-6-(ribosylamino)-4-(3H)-pyrimidinone 5'-phosphate + Formate + 2 H+ + Diphosphate  (cytosol)
   Genes: WP_065270902.1 or WP_065271863.1

108. Diaminohydroxyphosphoribosylaminopryrimidine deaminase (25drapp), EC 3.5.4.26
   2,5-Diamino-6-(ribosylamino)-4-(3H)-pyrimidinone 5'-phosphate + H+ + H2O → 5-Amino-6-(5'-phosphoribosylamino)uracil + Ammonium  (cytosol)
   Genes: WP_065273526.1

109. 5-amino-6-(5-phosphoribosylamino)uracil reductase, EC 1.1.1.193
   5-Amino-6-(5'-phosphoribosylamino)uracil + H+ + NADPH → 5-Amino-6-(5'-phosphoribitylamino)uracil + NADP+  (cytosol)
   Genes: WP_065273526.1

110. Pyrimidine phosphatase, EC 3.1.3.-
   5-Amino-6-(5'-phosphoribitylamino)uracil + H2O → 4-(1-D-Ribitylamino)-5-aminouracil + Phosphate  (cytosol)

111. GTP diphosphokinase, EC 2.7.6.5
   ATP + GTP → AMP + Guanosine 3'-diphosphate 5'-triphosphate + H+  (cytosol)
   Genes: WP_065271527.1

112. Guanosine 3'-diphosphate 5'-triphosphate 3'-diphosphatase, EC 3.1.7.2
   Guanosine 3'-diphosphate 5'-triphosphate + H2O → GTP + Diphosphate  (cytosol)
   Genes: WP_065271527.1

113. Guanosine-5'-triphosphate,3'-diphosphate diphosphatase, EC 3.6.1.40
   Guanosine 3'-diphosphate 5'-triphosphate + H2O → H+ + Phosphate + Guanosine 3',5'-bis(diphosphate)  (cytosol)
   Genes: WP_065270347.1

114. Hydroxymethylpyrimidine kinase (ATP), EC 2.7.1.49
   4-Amino-5-hydroxymethyl-2-methylpyrimidine + ATP → 4-Amino-2-methyl-5-phosphomethylpyrimidine + ADP + H+  (cytosol)
   Genes: WP_082996175.1

115. Isochorismate synthase, EC 5.4.4.2
   Chorismate ⇌ Isochorismate  (cytosol)

116. Isochorismatase, EC 3.3.2.1
   H2O + Isochorismate → 2,3-Dihydro-2,3-dihydroxybenzoate + Pyruvate  (cytosol)

117. 2,3-dihydro-2,3-dihydroxybenzoate dehydrogenase, EC 1.3.1.28
   2,3-Dihydro-2,3-dihydroxybenzoate + NAD+ ⇌ 2,3-Dihydroxybenzoate + H+ + NADH  (cytosol)
   Genes: WP_065271874.1 or WP_065272599.1 or WP_065273366.1 or WP_065273751.1

118. 2,3-dihydroxybenzoate adenylate synthase, EC 2.7.7.58
   2,3-Dihydroxybenzoate + ATP + H+ → (2,3-Dihydroxybenzoyl)adenylate + Diphosphate  (cytosol)
   Genes: WP_082995983.1

119. Enterochelin synthase
   3 (2,3-Dihydroxybenzoyl)adenylate + 3 L-seryl-AMP → 6 AMP + Enterochelin + 6 H+  (cytosol)
   Genes: WP_065273313.1

120. Lipoyl(octanoyl) transferase
   H+ + Octanoyl-ACP (n-C8:0ACP) → Acyl carrier protein + Octanoate (protein bound)  (cytosol)
   Genes: WP_065271196.1

121. Lipoate synthase
   [4Fe-4S] iron-sulfur cluster + 2 S-Adenosyl-L-methionine + H+ + NAD+ + Octanoate (protein bound) → [2Fe-2S] iron-sulfur cluster + 2 5'-Deoxyadenosine + 2 Fe2+ + Lipoate (protein bound) + 2 L-Methionine + NADH  (cytosol)
   Genes: WP_065270216.1

122. Biotin synthase
   [2Fe-2S] iron-sulfur cluster + S-Adenosyl-L-methionine + Dethiobiotin → [2Fe-1S] desulfurated iron-sulfur cluster + Biotin + 5'-Deoxyadenosine + H+ + L-Methionine  (cytosol)
   Genes: WP_065273009.1

123. SUF [2Fe-2S] regeneration
   [2Fe-1S] desulfurated iron-sulfur cluster + ATP + H2O + SufBCD scaffold complex + SufSE with bound sulfur → ADP + 5 H+ + Phosphate + SufBCD with bound [2Fe-2S] cluster + SufSE sulfur acceptor complex  (cytosol)
   Genes: WP_065270317.1 and WP_065270320.1 and WP_065270321.1 and WP_065273374.1 and WP_065273461.1

124. SUF [2Fe-2S] Synthesis II
   ATP + FADH2 + 2 Fe2+ + H2O + SufBCD with bound [2Fe-2S] cluster + 2 SufSE with bound sulfur → ADP + FAD + 7 H+ + Phosphate + SufBCD with two bound [2Fe-2S] clusters + 2 SufSE sulfur acceptor complex  (cytosol)

125. SUF [4Fe-4S] Reduction
   FADH2 + 2 H+ + SufBCD with two bound [2Fe-2S] clusters → FAD + SufBCD with bound [4Fe-4S] cluster  (cytosol)
   Genes: WP_065270320.1 and WP_065270321.1 and WP_065273461.1

126. SUF [4Fe-4S] Transfer
   4 H+ + SufBCD with bound [4Fe-4S] cluster → [4Fe-4S] iron-sulfur cluster + SufBCD scaffold complex  (cytosol)
   Genes: WP_065270320.1 and WP_065270321.1 and WP_065273204.1 and WP_065273461.1

127. SUF Cysteine desulfuration
   L-Cysteine + SufSE sulfur acceptor complex → L-Alanine + SufSE with bound sulfur  (cytosol)
   Genes: WP_065270317.1 and WP_065273374.1

128. SUF [2Fe-2S] Transfer
   4 H+ + SufBCD with bound [2Fe-2S] cluster → [2Fe-2S] iron-sulfur cluster + SufBCD scaffold complex  (cytosol)
   Genes: WP_065270320.1 and WP_065270321.1 and WP_065273204.1 and WP_065273461.1

129. 3-methyl-2-oxobutanoate hydroxymethyltransferase, EC 2.1.2.11
   3-Methyl-2-oxobutanoate + H2O + 5,10-Methylenetetrahydrofolate → 2-Dehydropantoate + 5,6,7,8-Tetrahydrofolate  (cytosol)
   Genes: WP_065272218.1

130. 2-dehydropantoate 2-reductase, EC 1.1.1.169
   2-Dehydropantoate + H+ + NADPH → NADP+ + (R)-Pantoate  (cytosol)
   Genes: WP_065273738.1 or WP_082996024.1

131. NAD diphosphatase, EC 3.6.1.9
   H2O + NAD+ → AMP + 2 H+ + NMN  (cytosol)
   Genes: WP_065271295.1 or WP_065273439.1

132. Nicotinamide-nucleotide adenylyltransferase, EC 2.7.7.18
   ATP + H+ + NMN → NAD+ + Diphosphate  (cytosol)
   Genes: WP_065272782.1

133. NAD kinase, EC 2.7.1.23
   ATP + NAD+ → ADP + H+ + NADP+  (cytosol)
   Genes: WP_065270648.1

134. NAD synthase (nh3), EC 6.3.1.5
   ATP + Deamino-NAD+ + Ammonium → AMP + H+ + NAD+ + Diphosphate  (cytosol)
   Genes: WP_065272768.1

135. Nmn hydrolysis, EC 3.1.3.5
   H2O + NMN → Phosphate + N Ribosylnicotinamide C11H15N2O5  (extracellular space)
   Genes: WP_065270660.1

136. Nicotinamidase, EC 3.5.1.19
   H2O + Nicotinamide → Nicotinate + Ammonium  (cytosol)
   Genes: WP_065271396.1 or WP_065272209.1

137. Nicotinic acid mononucleotide pyrophosphorylase, EC 6.3.4.21
   ATP + H2O + Nicotinate + 5-Phospho-alpha-D-ribose 1-diphosphate → ADP + Nicotinate D-ribonucleotide + Phosphate + Diphosphate  (cytosol)
   Genes: WP_065272211.1

138. Pyridoxal kinase, EC 2.7.1.35
   ATP + Pyridoxal → ADP + H+ + Pyridoxal 5'-phosphate  (cytosol)

139. Ribosylnicotinamide kinase, EC 2.7.1.22
   ATP + N Ribosylnicotinamide C11H15N2O5 → ADP + H+ + NMN  (cytosol)
   Genes: WP_065271848.1

140. (L-seryl)adenylate synthase
   ATP + H+ + L-Serine ⇌ Diphosphate + L-seryl-AMP  (cytosol)

141. O-succinylbenzoate-CoA synthase, EC 4.2.1.113
   2-Succinyl-6-hydroxy-2,4-cyclohexadiene-1-carboxylate → H2O + O-Succinylbenzoate  (cytosol)

142. O-succinylbenzoate-CoA ligase, EC 6.2.1.26
   ATP + CoA + O-Succinylbenzoate → AMP + Diphosphate + O-Succinylbenzoyl-CoA  (cytosol)
   Genes: WP_065270552.1

143. Naphthoate synthase, EC 4.1.3.36
   O-Succinylbenzoyl-CoA → CoA + 1,4-Dihydroxy-2-naphthoate  (cytosol)
   Genes: WP_065271256.1

144. Thiamine kinase, EC 2.7.1.89
   ATP + Thiamin → ADP + H+ + Thiamin monophosphate  (cytosol)
   Genes: WP_082996070.1

145. Tyrosine lyase, EC 4.1.99.19
   S-Adenosyl-L-methionine + NADPH + L-Tyrosine → P-Cresol + 5'-Deoxyadenosine + Dehydroglycine + H+ + L-Methionine + NADP+  (cytosol)
   Genes: WP_065273005.1

Genes: WP_065272464.1, WP_065272708.1, WP_065270417.1, WP_065272928.1, WP_065270649.1, WP_082996028.1, WP_065271681.1, WP_065272196.1, WP_065273008.1, WP_065273526.1, WP_065271611.1, WP_065272272.1, WP_065270155.1, WP_065272476.1, WP_065272472.1, WP_065272473.1, WP_065272474.1, WP_065273009.1, WP_065272482.1, WP_065270156.1, WP_065273102.1, WP_065271268.1, WP_065273646.1, WP_065273632.1, WP_065270902.1, WP_065271863.1, WP_065271874.1, WP_065272599.1, WP_065273366.1, WP_065273751.1, WP_082995983.1, WP_065270716.1, WP_065271642.1, WP_065272729.1, WP_065272657.1, WP_065272728.1, WP_065272483.1, WP_065273641.1, WP_065271532.1, WP_065272332.1, WP_065271274.1, WP_065271365.1, WP_065272231.1, WP_065271776.1, WP_065272081.1, WP_065273653.1, WP_065272004.1, WP_065273738.1, WP_082996024.1, WP_065273835.1, WP_065271968.1, WP_065270436.1, WP_065272609.1, WP_082996131.1, WP_065273313.1, WP_082996092.1, WP_065272835.1, WP_065272068.1, WP_065272883.1, WP_065271358.1, WP_065271366.1, WP_065271527.1, WP_065270152.1, WP_065272771.1, WP_065270862.1, WP_065271935.1, WP_065273740.1, WP_065270662.1, WP_065270833.1, WP_065270347.1, WP_065272444.1, WP_065273732.1, WP_082996175.1, WP_065271529.1, WP_065270324.1, WP_065272222.1, WP_065271196.1, WP_065270216.1, WP_065270615.1, WP_065273453.1, WP_065272218.1, WP_065272461.1, WP_065271243.1, WP_065271244.1, WP_065273003.1, WP_065271295.1, WP_065273439.1, WP_065270648.1, WP_065272768.1, WP_065272211.1, WP_065272782.1, WP_065270660.1, WP_065271396.1, WP_065272209.1, WP_065272271.1, WP_065271256.1, WP_065272195.1, WP_065272219.1, WP_065270166.1, WP_065271525.1, WP_065273276.1, WP_065272189.1, WP_065273135.1, WP_065270234.1, WP_065272753.1, WP_065272001.1, WP_065273716.1, WP_082996180.1, WP_065270370.1, WP_065272273.1, WP_065270901.1, WP_065270905.1, WP_065271848.1, WP_065270317.1, WP_065270320.1, WP_065270321.1, WP_065273374.1, WP_065273461.1, WP_065273204.1, WP_065271633.1, WP_082996084.1, WP_065270552.1, WP_065273005.1, WP_065273007.1, WP_082996070.1, WP_065270251.1, WP_065273004.1, WP_065273427.1, WP_065271156.1, WP_065271265.1

Subsystem: Cofactor and Prosthetic Group Biosynthesis